Pyruvate metabolism in Limosilactobacillus fermentum L930BB
Subsystem of Lactobacillus fermentum L930BB (Tjmoutinho/Lactobacillus), a genome-scale metabolic model of Limosilactobacillus fermentum L930BB. It holds 6 reactions and 12 genes.
The model file names no subsystems; reactions are grouped by the subsystem or pathway that their identifiers have in BiGG, VMH, KEGG or MetaCyc, so a group may be only a fragment of its pathway.

1. (R)-Lactate:ferricytochrome-c 2-oxidoreductase, EC 1.1.2.4
   2 Cytochrome c3+ + D-Lactate <-> Pyruvate + 2 H+ + 2 Cytochrome c2+  (cytosol)
   Genes: 1407052_._3_._peg_._116 or 1407052_._3_._peg_._187 or 1407052_._3_._peg_._1957 or 1407052_._3_._peg_._1959 or 1407052_._3_._peg_._1989

2. (R)-Lactate:NAD+ oxidoreductase, EC 1.1.1.28
   NAD + D-Lactate <-> NADH + Pyruvate + H+  (cytosol)
   Genes: (1407052_._3_._peg_._116 or 1407052_._3_._peg_._187 or 1407052_._3_._peg_._1957 or 1407052_._3_._peg_._1959 or 1407052_._3_._peg_._1989) or (1407052_._3_._peg_._116 or 1407052_._3_._peg_._187 or 1407052_._3_._peg_._1957 or 1407052_._3_._peg_._1959 or 1407052_._3_._peg_._1989)

3. (S)-Lactate:ferricytochrome-c 2-oxidoreductase, EC 1.1.2.3
   2 Cytochrome c3+ + L-Lactate <-> Pyruvate + 2 H+ + 2 Cytochrome c2+  (cytosol)
   Genes: 1407052_._3_._peg_._1563 or 1407052_._3_._peg_._261 or 1407052_._3_._peg_._910

4. oxaloacetate carboxy-lyase (pyruvate-forming), EC 1.1.1.38, 1.1.1.40, 4.1.1.112
   Oxaloacetate + H+ -> CO2 + Pyruvate  (cytosol)
   Genes: 1407052_._3_._peg_._1757

5. (S)-malate:NAD+ oxidoreductase (decarboxylating), EC 1.1.1.38, 1.1.1.39
   NAD + L-Malate -> NADH + CO2 + Pyruvate  (cytosol)
   Genes: 1407052_._3_._peg_._320

6. diphosphate:acetate phosphotransferase, EC 2.7.2.12
   PPi + Acetate <-> Phosphate + Acetylphosphate  (cytosol)
   Genes: 1407052_._3_._peg_._545 or 1407052_._3_._peg_._960